Path2Models BMID000000142599: Linoleic acid metabolism
Organism: Gluconacetobacter diazotrophicus (strain ATCC 49037 / DSM 5601 / PAl5)
1 reaction and 1 gene.
The model assigns no subsystems; reactions are grouped by the KEGG pathway of their KEGG reaction, so a group may be only a fragment of its pathway. Arrows are two-way because the pipeline did not curate directions.

1. Linoleoyl-CoA,hydrogen-donor:oxygen oxidoreductase (MNXR60361_i), EC 1.14.19.-, 1.14.19.3
   2 H2O + gamma-linolenate + an oxidized electron acceptor <-> AH2 + linoleate + dioxygen  (intracellular)
   Genes: MetaCyc_GJPS_344_MONOMER